One subsystem of Path2Models BMID000000142759, a genome-scale metabolic model of Sarcophilus harrisii: 35 reactions and 35 genes.
The model assigns no subsystems; reactions are grouped by the KEGG pathway of their KEGG reaction, so a group may be only a fragment of its pathway. Arrows are two-way because the pipeline did not curate directions.

reaction | equation | compartment | EC | gene rule | PMID
5-phosphoribosylamine:diphosphate phospho-alpha-D-ribosyltransferase (glutamate-amidating) | H2O + L-glutamine zwitterion + 5-phosphoribosyl diphosphate ⇌ diphosphate(3-) + 5-phosphonato-D-ribosylaminium(1-) + L-glutamate | intracellular | 2.4.2.14 | PPAT | -
hydrogen-carbonate:L-glutamine amido-ligase (ADP-forming, carbamate-phosphorylating) | H2O + 2 ATP + L-glutamine zwitterion + bicarbonate ⇌ 2 H(+) + carbamoyl phosphate(2-) + 2 ADP + L-glutamate + phosphate | intracellular | 6.3.5.5 | CAD | -
carbamoyl-phosphate:L-aspartate carbamoyltransferase | H(+) + N-carbamoyl-L-aspartate(2-) + phosphate ⇌ carbamoyl phosphate(2-) + L-aspartate(1-) | intracellular | 2.1.3.2 | CAD | -
IMP:L-aspartate ligase (GDP-forming) | H(+) + IMP(2-) + L-aspartate(1-) + GTP ⇌ 2 H(+) + GDP(2-) + N(6)-(1,2-dicarboxylatoethyl)-AMP(4-) + phosphate | intracellular | 6.3.4.4 | ADSS1 or ADSS2 | -
N6-(1,2-dicarboxyethyl)AMP AMP-lyase (fumarate-forming) | AMP + fumarate(2-) ⇌ N(6)-(1,2-dicarboxylatoethyl)-AMP(4-) | intracellular | 4.3.2.2 | ADSL | -
N-Acetyl-L-aspartate amidohydrolase | H2O + N-acetyl-L-aspartate(2-) ⇌ acetate + L-aspartate(1-) | intracellular | 3.5.1.15 | ASPA or ACY3 | -
L-aspartate:L-glutamine amido-ligase (AMP-forming) | H2O + ATP + L-glutamine zwitterion + L-aspartate(1-) ⇌ H(+) + diphosphate(3-) + AMP + L-asparagine zwitterion + L-glutamate | intracellular | 6.3.5.4 | ASNS | -
L-aspartate:ammonia ligase (AMP-forming) | H(+) + diphosphate(3-) + AMP + L-asparagine zwitterion ⇌ NH4(+) + ATP + L-aspartate(1-) | intracellular | 6.3.1.1, 6.3.5.4 | ASNS | -
L-Aspartic acid:oxygen oxidoreductase (deaminating) | H2O + dioxygen + L-aspartate(1-) ⇌ NH4(+) + hydrogen peroxide + oxaloacetate | intracellular | 1.4.3.15, 1.4.3.16, 1.4.3.2 | LOC100917854 or LOC100923259 or LOC100932442 | -
2-oxosuccinamate amidohydrolase | H2O + 2-oxosuccinamate ⇌ NH4(+) + oxaloacetate | intracellular | 3.5.1.-, 3.5.1.3 | NIT2 | -
D-Aspartate:oxygen oxidoreductase (deaminating) | H2O + dioxygen + D-aspartate(1-) ⇌ NH4(+) + hydrogen peroxide + oxaloacetate | intracellular | 1.4.3.1, 1.4.3.15 | DDO | -
L-glutamate:NAD+ oxidoreductase (deaminating) | H2O + NAD(+) + L-glutamate ⇌ H(+) + NADH(2-) + NH4(+) + 2-oxoglutarate | intracellular | 1.4.1.2, 1.4.1.3, 1.4.1.4 | GLUD1 | -
L-Aspartate:2-oxoglutarate aminotransferase | oxaloacetate + L-glutamate ⇌ 2-oxoglutarate + L-aspartate(1-) | intracellular | 2.6.1.1 | GOT2 or GOT1 or GPT2 or GPT | -
L-Alanine:2-oxoglutarate aminotransferase | pyruvate + L-glutamate ⇌ 2-oxoglutarate + L-alanine zwitterion | intracellular | 2.6.1.2 | GPT2 or GPT or AGXT2 or AGXT or GOT2 or GOT1 | -
L-Glutamate:NADP+ oxidoreductase (deaminating) | H2O + NADP(+) + L-glutamate ⇌ H(+) + NH4(+) + 2-oxoglutarate + NADPH | intracellular | 1.4.1.13, 1.4.1.2, 1.4.1.3, 1.4.1.4 | GLUD1 | -
4-aminobutanoate:2-oxoglutarate aminotransferase | 4-oxobutanoate + L-glutamate ⇌ 4-aminobutanoate + 2-oxoglutarate | intracellular | 2.6.1.19 | ABAT | -
L-glutamate 1-carboxy-lyase (4-aminobutanoate-forming) | H(+) + L-glutamate ⇌ CO(2) + 4-aminobutanoate | intracellular | 4.1.1.15, 4.1.1.19 | GAD2 or GAD1 | -
4-aminobutyrate transaminase (pyruvate dependent) | 4-oxobutanoate + L-alanine zwitterion ⇌ 4-aminobutanoate + pyruvate | intracellular | 2.6.1.-, 2.6.1.96 | ABAT | -
L-Alanine:glyoxylate aminotransferase | pyruvate + glycine ⇌ L-alanine zwitterion + glyoxylate | intracellular | 2.6.1.44 | AGXT2 or AGXT or GPT2 or GPT | -
L-Alanine:NAD+ oxidoreductase (deaminating) | H2O + L-alanine zwitterion + NAD(+) ⇌ H(+) + NADH(2-) + NH4(+) + pyruvate | intracellular | 1.4.1.1 | AGXT2 or AGXT or GPT2 or GPT | -
Succinate-semialdehyde:NAD+ oxidoreductase | 2 H(+) + NADH(2-) + succinate(2-) ⇌ 4-oxobutanoate + H2O + NAD(+) | intracellular | 1.2.1.16, 1.2.1.24 | ALDH5A1 | -
(S)-1-pyrroline-5-carboxylate:NAD+ oxidoreductase | 2 H2O + (S)-1-pyrroline-5-carboxylate + NAD(+) ⇌ H(+) + NADH(2-) + L-glutamate | intracellular | 1.5.1.-, 1.5.1.12 | ALDH4A1 | -
L-Glutamate:ammonia ligase (ADP-forming) | H(+) + L-glutamine zwitterion + ADP + phosphate ⇌ NH4(+) + ATP + L-glutamate | intracellular | 6.3.1.2 | GLUL or GLS2 or GLS | -
L-Glutamine amidohydrolase | H2O + L-glutamine zwitterion ⇌ NH4(+) + L-glutamate | intracellular | 1.4.1.13, 1.4.7.1, 3.5.1.2, 3.5.1.38, 4.3.3.6, 6.3.5.4, 6.3.5.5 | GLS2 or GLS or GLUL | -
(S)-1-pyrroline-5-carboxylate:NADP+ oxidoreductase | 2 H2O + (S)-1-pyrroline-5-carboxylate + NADP(+) ⇌ H(+) + NADPH + L-glutamate | intracellular | 1.5.1.12 | ALDH4A1 | -
L-glutamine:D-fructose-6-phosphate isomerase (deaminating) | L-glutamine zwitterion + beta-D-fructofuranose 6-phosphate(2-) ⇌ 2-ammonio-2-deoxy-D-glucopyranose 6-phosphate(1-) + L-glutamate | intracellular | 2.6.1.16 | GFPT2 or GFPT1 or GNPDA1 or GNPDA2 | -
L-glutamate:NAD+ oxidoreductase (transaminating) | H(+) + NADH(2-) + 2-oxoglutarate + L-glutamine zwitterion ⇌ NAD(+) + 2 L-glutamate | intracellular | 1.4.1.14 | GLUD1 | -
L-Glutamate:NADP+ oxidoreductase (transaminating) | H(+) + 2-oxoglutarate + L-glutamine zwitterion + NADPH ⇌ NADP(+) + 2 L-glutamate | intracellular | 1.4.1.13 | GLUD1 | -
Succinate-semialdehyde:NADP+ oxidoreductase | 2 H(+) + succinate(2-) + NADPH ⇌ 4-oxobutanoate + H2O + NADP(+) | intracellular | 1.2.1.16, 1.2.1.79 | ALDH5A1 | -
Carbon-dioxide:ammonia ligase (ADP-forming,carbamate-phosphorylating) | 3 H(+) + carbamoyl phosphate(2-) + 2 ADP + phosphate ⇌ CO(2) + NH4(+) + H2O + 2 ATP | intracellular | 6.3.4.16 | CPS1 | -
2-oxoglutaramate amidohydrolase | H2O + 2-oxoglutaramate ⇌ NH4(+) + 2-oxoglutarate | intracellular | 3.5.1.-, 3.5.1.111, 3.5.1.3, 3.5.1.36 | NIT2 | -
L-Asparagine amidohydrolase | NH4(+) + L-aspartate(1-) ⇌ L-asparagine zwitterion + H2O | intracellular | 3.5.1.1, 3.5.1.38, 3.5.5.4 | ASNS | -
L-alanine:oxaloacetate aminotransferase | pyruvate + L-aspartate(1-) ⇌ L-alanine zwitterion + oxaloacetate | intracellular | 2.6.1.12 | AGXT2 or AGXT or GPT2 or GPT | -
L-Citrulline:L-aspartate ligase (AMP-forming) | H(+) + diphosphate(3-) + AMP + (N(omega)-L-arginino)succinate(1-) ⇌ L-citrulline zwitterion + ATP + L-aspartate(1-) | intracellular | 6.3.4.5 | ASS1 | -
2-(Nomega-L-arginino)succinate arginine-lyase (fumarate-forming) | L-argininium(1+) + fumarate(2-) ⇌ (N(omega)-L-arginino)succinate(1-) | intracellular | 4.3.2.1 | ASL | -

Subsystem: Alanine, aspartate and glutamate metabolism